Lipids in an organism or community that the file does not name
Subsystem of L_fermentum (behzadk/ParaGEM), a genome-scale metabolic model of an organism or community that the file does not name. It holds 11 reactions and 2 genes.
The model file names no subsystems; reactions are grouped by the subsystem or pathway that their identifiers have in BiGG, VMH, KEGG or MetaCyc, so a group may be only a fragment of its pathway.

- ATP + CoA + Fatty acid (Iso-C14:0) -> AMP + Diphosphate + Iso C140 CoA in the cytosol. Fatty acid  CoA ligase  Iso C140, no gene assigned.
- 0.1 Palmitoyl-CoA (n-C16:0CoA) + 0.03 Tetradecanoyl-CoA (n-C14:0CoA) + 0.01 1 Acyl sn glycerol 3 phsophate + 0.07 Iso C170 CoA + 0.17 Anteiso C170 CoA + 0.01 Iso C140 CoA + 0.2 Iso C150 CoA + 0.34 Anteiso C150 CoA + 0.05 Iso C160 CoA + 0.03 Stearyl CoA n C180CoA <-> CoA + 0.01 1 2 diacyl sn glycerol 3 phosphate in the cytosol. 1 acylglycerol 3 phosphate O acyltransferase, encoded by EEI22240_1.
- H2O + 0.01 1 2 diacyl sn glycerol 3 phosphate -> Phosphate + 0.01 1 2 diacylglycerol in the cytosol. Phosphatidic acid phosphatase, no gene assigned.
- ATP + 0.01 1 2 diacylglycerol -> ADP + H+ + 0.01 1 2 diacyl sn glycerol 3 phosphate in the cytosol. Diacylglycerol kinase, encoded by EEI22309_1.
- 2 UDPglucose + 0.01 1 2 diacylglycerol -> 2 H+ + 2 UDP + 0.01 Diglucosyl 1 2 diacylglycerol in the cytosol. UDP glucosyltransferase  diglucosyl, no gene assigned.
- Glycerol 3-phosphate + 0.1 Palmitoyl-CoA (n-C16:0CoA) + 0.03 Tetradecanoyl-CoA (n-C14:0CoA) + 0.07 Iso C170 CoA + 0.17 Anteiso C170 CoA + 0.01 Iso C140 CoA + 0.2 Iso C150 CoA + 0.34 Anteiso C150 CoA + 0.05 Iso C160 CoA + 0.03 Stearyl CoA n C180CoA -> CoA + 0.01 1 Acyl sn glycerol 3 phsophate in the cytosol. Glycerol 3 phosphate O acyltransferase, no gene assigned.
- ATP + CoA + Fatty acid (Anteiso-C15:0) -> AMP + Diphosphate + Anteiso C150 CoA in the cytosol. Fatty acid  CoA ligase  anteiso C150, no gene assigned.
- ATP + CoA + Fatty acid (Iso-C15:0) -> AMP + Diphosphate + Iso C150 CoA in the cytosol. Fatty acid  CoA ligase  Iso C150, no gene assigned.
- ATP + CoA + Fatty acid (iso-C16:0) -> AMP + Diphosphate + Iso C160 CoA in the cytosol. Fatty acid  CoA ligase  Iso C160, no gene assigned.
- ATP + CoA + Fatty acid (Anteiso-C17:0) -> AMP + Diphosphate + Anteiso C170 CoA in the cytosol. Fatty acid  CoA ligase  anteiso C170, no gene assigned.
- ATP + CoA + Fatty acid (Iso-C17:0) -> AMP + Diphosphate + Iso C170 CoA in the cytosol. Fatty acid  CoA ligase  Iso C170, no gene assigned.